One subsystem of Coproplasma_stercorigallinarum_corn_gapFilled_adapted (ParkinsonLab/Chicken_microbiome), a genome-scale metabolic model of an organism or community that the file does not name: 13 reactions and 2 genes.

reaction | equation | compartment | EC | gene rule | PMID
Ribulose Phosphate 3 Epimerase | L-ribulose-5-phosphate ⇌ L-Xylulose 5-phosphate | cytosol | 5.1.3.1 | k141_329_3_656 | -
D-ribose-5-phosphate aldose-ketose-isomerase | ribose-5-phosphate ⇌ D-Ribulose5-phosphate | cytosol | 5.3.1.6 | - | -
D-Ribulose-5-phosphate 3-epimerase | D-Ribulose5-phosphate ⇌ D-Xylulose5-phosphate | cytosol | 5.1.3.1 | k141_329_3_656 | -
D-Fructose 6-phosphate:D-glyceraldehyde-3-phosphate glycolaldehyde transferase | D-fructose-6-phosphate + Glyceraldehyde3-phosphate ⇌ D-Xylulose5-phosphate + D-Erythrose4-phosphate | cytosol | 2.2.1.1 | k141_903_398_2062 | -
Sedoheptulose-7-phosphate:D-glyceraldehyde-3-phosphate glycolaldehyde transferase | Glyceraldehyde3-phosphate + Sedoheptulose7-phosphate ⇌ ribose-5-phosphate + D-Xylulose5-phosphate | cytosol | 2.2.1.1 | k141_903_398_2062 | -
sedoheptulose-7-phosphate:D-glyceraldehyde-3-phosphate glycolaldehydetransferase | ribose-5-phosphate + Aminofructose 6-phosphate ⇌ Sedoheptulose7-phosphate + Iminoerythrose 4-phosphate | cytosol | 2.2.1.1 | k141_903_398_2062 | -
D-Sedoheptulose-7-phosphate:thiamin diphosphate glycolaldehydetransferase | TPP + Sedoheptulose7-phosphate ⇌ ribose-5-phosphate + 2-(1,2-Dihydroxyethyl)-TPP | cytosol | 2.2.1.1 | k141_903_398_2062 | -
D-xylulose-5-phosphate:thiamin diphosphate glycolaldehydetransferase | TPP + D-Xylulose5-phosphate ⇌ Glyceraldehyde3-phosphate + 2-(1,2-Dihydroxyethyl)-TPP | cytosol | 2.2.1.1 | k141_903_398_2062 | -
Sedoheptulose-7-phosphate:D-glyceraldehyde-3-phosphate glycolaldehyde transferase | Glyceraldehyde3-phosphate + Sedoheptulose7-phosphate ⇌ D-Xylulose5-phosphate + alpha-D-Ribose 5-phosphate | cytosol | 2.2.1.1 | k141_903_398_2062 | -
beta-D-Fructose 6-phosphate:D-glyceraldehyde-3-phosphate glycolaldehyde transferase | Glyceraldehyde3-phosphate + 6-O-phosphonato-beta-D-fructofuranose ⇌ D-Xylulose5-phosphate + D-Erythrose4-phosphate | cytosol | 2.2.1.1 | k141_903_398_2062 | -
D-ribose-5-phosphate aldose-ketose-isomerase | alpha-D-Ribose 5-phosphate ⇌ D-Ribulose5-phosphate | cytosol | 5.3.1.6 | - | -
sedoheptulose-7-phosphate:D-glyceraldehyde-3-phosphate glycolaldehydetransferase | Aminofructose 6-phosphate + alpha-D-Ribose 5-phosphate ⇌ Sedoheptulose7-phosphate + Iminoerythrose 4-phosphate | cytosol | 2.2.1.1 | k141_903_398_2062 | -
D-Sedoheptulose-7-phosphate:thiamin diphosphate glycolaldehydetransferase | TPP + Sedoheptulose7-phosphate ⇌ 2-(1,2-Dihydroxyethyl)-TPP + alpha-D-Ribose 5-phosphate | cytosol | 2.2.1.1 | k141_903_398_2062 | -

Genes: k141_903_398_2062, k141_329_3_656

Subsystem: pentose phosphate pathway (non-oxidative branch)